Reactions with no subsystem in an organism or community that the file does not name
Subsystem of iUTI89_1310 (pascalaldo/bigg_models_data), a genome-scale metabolic model of an organism or community that the file does not name. It holds 19 reactions and 24 genes.

1. DsbC:glutathione thiotransferase
   protein disulfide isomerase II (oxidized) + 2 Reduced glutathione -> protein disulfide isomerase II (reduced) + Oxidized glutathione  (periplasm)
   Genes: UTI89_C3278

2. DsbD reductase
   fused thiol:disulfide interchange protein (oxidized) + Reduced thioredoxin -> fused thiol:disulfide interchange protein (reduced) + Oxidized thioredoxin  (cytosol)
   Genes: (UTI89_C4733 and UTI89_C2905) or (UTI89_C4733 and UTI89_C4335)

3. DsbG:glutathione thiotransferase
   periplasmic disulfide isomerase/thiol-disulphide oxidase (oxidized) + 2 Reduced glutathione -> periplasmic disulfide isomerase/thiol-disulphide oxidase (reduced) + Oxidized glutathione  (periplasm)
   Genes: UTI89_C0607

4. glutaredoxin reductase, EC 1.8.4.2
   glutaredoxin (oxidized) + 2 Reduced glutathione -> glutaredoxin (reduced) + Oxidized glutathione  (cytosol)
   Genes: UTI89_C1189 or UTI89_C4152 or UTI89_C1845 or UTI89_C0852

5. L-Lactate dehydrogenase (ubiquinone)
   L-Lactate + Ubiquinone-8 -> Pyruvate + Ubiquinol-8  (cytosol)
   Genes: UTI89_C4146 or (UTI89_C0329 and UTI89_C0330 and UTI89_C0331)

6. L-Lactate dehydrogenase (menaquinone)
   L-Lactate + Menaquinone 8 -> Menaquinol 8 + Pyruvate  (cytosol)
   Genes: UTI89_C4146 or (UTI89_C0329 and UTI89_C0330 and UTI89_C0331)

7. E. coli biomass objective function (iJO1366) - WT - with 53.95 GAM estimate
   0.000223 10-Formyltetrahydrofolate [cytosol] + 0.000223 2-Demethylmenaquinol 8 [cytosol] + 2.5e-05 [2Fe-2S] iron-sulfur cluster [cytosol] + 0.000248 [4Fe-4S] iron-sulfur cluster [cytosol] + 0.000223 5-Methyltetrahydrofolate [cytosol] + 0.000279 Acetyl-CoA [cytosol] + 0.000223 Adenosylcobalamin [cytosol] + 0.499149 L-Alanine [cytosol] + 0.000223 S-Adenosyl-L-methionine [cytosol] + 0.28742 L-Arginine [cytosol] + 0.234232 L-Asparagine [cytosol] + 0.234232 L-Aspartate [cytosol] + 54.12 ATP [cytosol] + 0.000116 bis-molybdopterin guanine dinucleotide [cytosol] + 2e-06 Biotin [cytosol] + 0.004952 Calcium [cytosol] + 0.000223 chorismate [cytosol] + 0.004952 Chloride [cytosol] + 0.002944 cardiolipin (tetrahexadecanoyl, n-C16:0) [periplasm] + 0.00229 cardiolipin (tetrahexadec-9-enoyl, n-C16:1) [periplasm] + 0.00118 cardiolipin (tetraoctadec-11-enoyl, n-C18:1) [periplasm] + 0.000168 Coenzyme A [cytosol] + 2.4e-05 Co2+ [cytosol] + 0.008151 core oligosaccharide lipid A [extracellular space] + 0.129799 CTP [cytosol] + 0.000674 Cu2+ [cytosol] + 0.088988 L-Cysteine [cytosol] + 0.024805 dATP [cytosol] + 0.025612 dCTP [cytosol] + 0.025612 dGTP [cytosol] + 0.024805 dTTP [cytosol] + 0.000223 Enterochelin [cytosol] + 0.000223 Flavin adenine dinucleotide oxidized [cytosol] + 0.006388 Fe2+ [cytosol] + 0.007428 Fe3+ [cytosol] + 0.255712 L-Glutamine [cytosol] + 0.255712 L-Glutamate [cytosol] + 0.595297 Glycine [cytosol] + 0.154187 Glycogen [cytosol] + 0.000223 Reduced glutathione [cytosol] + 0.209121 GTP [cytosol] + 48.7529 H2O [cytosol] + 0.000223 Heme O [cytosol] + 0.092056 L-Histidine [cytosol] + 0.282306 L-Isoleucine [cytosol] + 0.18569 potassium [cytosol] + 0.437778 L-Leucine [cytosol] + 3e-06 lipoate (protein bound) [cytosol] + 0.333448 L-Lysine [cytosol] + 3.1e-05 Malonyl-CoA [cytosol] + 0.149336 L-Methionine [cytosol] + 0.008253 magnesium [cytosol] + 0.000223 5,10-Methylenetetrahydrofolate [cytosol] + 0.000658 Mn2+ [cytosol] + 7e-06 Molybdate [cytosol] + 7e-06 molybdopterin cytosine dinucleotide [cytosol] + 7e-06 molybdopterin guanine dinucleotide [cytosol] + 0.000223 Menaquinol 8 [cytosol] + 0.001345 two linked disacharide tripeptide murein units (uncrosslinked, middle of chain) [periplasm] + 0.000605 two disacharide linked murein units, tripeptide crosslinked tetrapeptide (A2pm->D-ala) (middle of chain) [periplasm] + 0.005381 two linked disacharide tetrapeptide murein units (uncrosslinked, middle of chain) [periplasm] + 0.005448 two disacharide linked murein units, tetrapeptide corsslinked tetrapeptide (A2pm->D-ala) (middle of chain) [periplasm] + 0.000673 three disacharide linked murein units (tetrapeptide crosslinked tetrapeptide (A2pm->D-ala) & tetrapeptide corsslinked tetrapeptide (A2pm->D-ala)) (middle of chain) [periplasm] + 0.001787 Nicotinamide adenine dinucleotide [cytosol] + 4.5e-05 Nicotinamide adenine dinucleotide - reduced [cytosol] + 0.000112 Nicotinamide adenine dinucleotide phosphate [cytosol] + 0.000335 Nicotinamide adenine dinucleotide phosphate - reduced [cytosol] + 0.012379 Ammonium [cytosol] + 0.000307 nickel [cytosol] + 0.012366 phosphatidylethanolamine (dihexadecanoyl, n-C16:0) [cytosol] + 0.031798 phosphatidylethanolamine (dihexadecanoyl, n-C16:0) [periplasm] + 0.009618 phosphatidylethanolamine (dihexadec-9enoyl, n-C16:1) [cytosol] + 0.024732 phosphatidylethanolamine (dihexadec-9enoyl, n-C16:1) [periplasm] + 0.004957 phosphatidylethanolamine (dioctadec-11-enoyl, n-C18:1) [cytosol] + 0.012747 phosphatidylethanolamine (dioctadec-11-enoyl, n-C18:1) [periplasm] + 0.005707 Phosphatidylglycerol (dihexadecanoyl, n-C16:0) [cytosol] + 0.004892 Phosphatidylglycerol (dihexadecanoyl, n-C16:0) [periplasm] + 0.004439 Phosphatidylglycerol (dihexadec-9-enoyl, n-C16:1) [cytosol] + 0.003805 Phosphatidylglycerol (dihexadec-9-enoyl, n-C16:1) [periplasm] + 0.002288 Phosphatidylglycerol (dioctadec-11-enoyl, n-C18:1) [cytosol] + 0.001961 Phosphatidylglycerol (dioctadec-11-enoyl, n-C18:1) [periplasm] + 0.180021 L-Phenylalanine [cytosol] + 0.000223 Protoheme [cytosol] + 0.214798 L-Proline [cytosol] + 0.03327 Putrescine [cytosol] + 0.000223 Pyridoxal 5'-phosphate [cytosol] + 0.000223 Ubiquinol-8 [cytosol] + 0.000223 Riboflavin [cytosol] + 0.209684 L-Serine [cytosol] + 0.000223 Siroheme [cytosol] + 0.004126 Sulfate [cytosol] + 0.006744 Spermidine [cytosol] + 9.8e-05 Succinyl-CoA [cytosol] + 0.000223 5,6,7,8-Tetrahydrofolate [cytosol] + 0.000223 Thiamine diphosphate [cytosol] + 0.246506 L-Threonine [cytosol] + 0.055234 L-Tryptophan [cytosol] + 0.133993 L-Tyrosine [cytosol] + 5.5e-05 Undecaprenyl diphosphate [cytosol] + 0.140101 UTP [cytosol] + 0.411184 L-Valine [cytosol] + 0.000324 Zinc [cytosol] -> 53.95 ADP [cytosol] + 53.95 H+ [cytosol] + 53.9459 Phosphate [cytosol] + 0.749831 Diphosphate [cytosol]

8. Phosphonate hydrogenase (periplasm)
   H2O + Phosphonate -> H2 + Phosphate  (periplasm)
   Genes: UTI89_C0402

9. superoxide dismutase, EC 1.15.1.1
   2 H+ + 2 Superoxide anion -> Hydrogen peroxide + O2  (periplasm)
   Genes: UTI89_C1837 Closed in the default model.

10. Arginine deiminase
   L-Arginine + H2O -> L-Citrulline + Ammonium  (cytosol)
   Genes: UTI89_C4857

11. urocanate hydratase
   H2O + Urocanate -> 4-Imidazolone-5-propanoate  (cytosol) Closed in the default model.

12. flavodoxin reductase NADPH, EC 1.19.1.1, 1.19.1.
   flavodoxin-oxidized + H+ + Nicotinamide adenine dinucleotide phosphate - reduced -> flavodoxin-reduced + Nicotinamide adenine dinucleotide phosphate  (cytosol)
   Genes: (UTI89_C0689 and UTI89_C4508) or (UTI89_C3280 and UTI89_C4508)

13. glutathione peroxidase
   2 Reduced glutathione + Hydrogen peroxide -> Oxidized glutathione + 2 H2O  (cytosol)
   Genes: UTI89_C1903

14. Octadecenoyl coa cis trans isomerization
   Octadecenoyl-CoA (n-C18:1CoA) -> trans-Octadec-2-enoyl-CoA  (cytosol)
   Genes: UTI89_C4431

15. Valine pyruvate aminotransferase
   3-Methyl-2-oxobutanoate + L-Alanine -> Pyruvate + L-Valine  (cytosol)
   Genes: UTI89_C4114

16. E. coli biomass objective function (iJO1366) - core - with 53.95 GAM estimate
   0.000223 10-Formyltetrahydrofolate [cytosol] + 2.6e-05 [2Fe-2S] iron-sulfur cluster [cytosol] + 0.000223 2-Octaprenyl-6-hydroxyphenol [cytosol] + 0.00026 [4Fe-4S] iron-sulfur cluster [cytosol] + 0.513689 L-Alanine [cytosol] + 0.000223 S-Adenosyl-L-methionine [cytosol] + 0.295792 L-Arginine [cytosol] + 0.241055 L-Asparagine [cytosol] + 0.241055 L-Aspartate [cytosol] + 54.1248 ATP [cytosol] + 0.000122 bis-molybdopterin guanine dinucleotide [cytosol] + 2e-06 Biotin [cytosol] + 0.005205 Calcium [cytosol] + 0.005205 Chloride [cytosol] + 0.000576 Coenzyme A [cytosol] + 2.5e-05 Co2+ [cytosol] + 0.133508 CTP [cytosol] + 0.000709 Cu2+ [cytosol] + 0.09158 L-Cysteine [cytosol] + 0.026166 dATP [cytosol] + 0.027017 dCTP [cytosol] + 0.027017 dGTP [cytosol] + 0.026166 dTTP [cytosol] + 0.000223 Flavin adenine dinucleotide oxidized [cytosol] + 0.006715 Fe2+ [cytosol] + 0.007808 Fe3+ [cytosol] + 0.26316 L-Glutamine [cytosol] + 0.26316 L-Glutamate [cytosol] + 0.612638 Glycine [cytosol] + 0.215096 GTP [cytosol] + 48.6015 H2O [cytosol] + 0.094738 L-Histidine [cytosol] + 0.290529 L-Isoleucine [cytosol] + 0.195193 potassium [cytosol] + 0.019456 KDO(2)-lipid IV(A) [extracellular space] + 0.450531 L-Leucine [cytosol] + 0.343161 L-Lysine [cytosol] + 0.153686 L-Methionine [cytosol] + 0.008675 magnesium [cytosol] + 0.000223 5,10-Methylenetetrahydrofolate [cytosol] + 0.000691 Mn2+ [cytosol] + 7e-06 Molybdate [cytosol] + 0.013894 two disacharide linked murein units, pentapeptide crosslinked tetrapeptide (A2pm->D-ala) (middle of chain) [periplasm] + 0.001831 Nicotinamide adenine dinucleotide [cytosol] + 0.000447 Nicotinamide adenine dinucleotide phosphate [cytosol] + 0.013013 Ammonium [cytosol] + 0.000323 nickel [cytosol] + 0.017868 phosphatidylethanolamine (dihexadecanoyl, n-C16:0) [cytosol] + 0.045946 phosphatidylethanolamine (dihexadecanoyl, n-C16:0) [periplasm] + 0.054154 phosphatidylethanolamine (dihexadec-9enoyl, n-C16:1) [cytosol] + 0.02106 phosphatidylethanolamine (dihexadec-9enoyl, n-C16:1) [periplasm] + 0.185265 L-Phenylalanine [cytosol] + 0.000223 Protoheme [cytosol] + 0.221055 L-Proline [cytosol] + 0.000223 Pyridoxal 5'-phosphate [cytosol] + 0.000223 Riboflavin [cytosol] + 0.215792 L-Serine [cytosol] + 0.000223 Siroheme [cytosol] + 0.004338 Sulfate [cytosol] + 0.000223 5,6,7,8-Tetrahydrofolate [cytosol] + 0.000223 Thiamine diphosphate [cytosol] + 0.253687 L-Threonine [cytosol] + 0.056843 L-Tryptophan [cytosol] + 0.137896 L-Tyrosine [cytosol] + 5.5e-05 Undecaprenyl diphosphate [cytosol] + 0.144104 UTP [cytosol] + 0.423162 L-Valine [cytosol] + 0.000341 Zinc [cytosol] -> 53.95 ADP [cytosol] + 53.95 H+ [cytosol] + 53.9457 Phosphate [cytosol] + 0.773903 Diphosphate [cytosol]

17. tetradecenoyl coa cis trans isomerization
   Tetradecenoyl-CoA (n-C14:1CoA) -> trans-Tetradec-2-enoyl-CoA  (cytosol)
   Genes: UTI89_C4431

18. adenylate kinase
   ATP + dAMP <-> ADP + dADP  (cytosol)
   Genes: UTI89_C0502

19. 6 deoxy 5 ketofructose 1 phosphate synthase 2 (from fdp), EC 2.2.1.11
   D-Fructose 1,6-bisphosphate + Methylglyoxal -> 6-deoxy-5-ketofructose 1-phosphate + Glyceraldehyde 3-phosphate  (cytosol)
   Genes: UTI89_C4005

Genes: UTI89_C3278, UTI89_C4733, UTI89_C2905, UTI89_C4335, UTI89_C0607, UTI89_C1189, UTI89_C4152, UTI89_C1845, UTI89_C0852, UTI89_C4146, UTI89_C0329, UTI89_C0330, UTI89_C0331, UTI89_C0402, UTI89_C1837, UTI89_C4857, UTI89_C0689, UTI89_C4508, UTI89_C3280, UTI89_C1903, UTI89_C4431, UTI89_C4114, UTI89_C0502, UTI89_C4005